Phenylalanine metabolism - Streptomyces lydicus 103
KEGG pathway slc00360
Organism: Streptomyces lydicus 103 (Prokaryotes > Bacteria > Actinomycetota > Streptomyces)
The steps and any description are KEGG's general ones. This genome's genes are matched to them by orthology.
Class: Metabolism > Amino acid metabolism

Phenylacetate degradation, phenylaxetate => acetyl-CoA/succinyl-CoA (module M00878, partly present):
Step 1: Phenylacetic acid => Phenylacetyl-CoA. ATP + Phenylacetic acid + CoA <=> AMP + Diphosphate + Phenylacetyl-CoA (R02539, EC 6.2.1.30). Catalysed by phenylacetate-CoA ligase: SL103_13390.
Step 2: Phenylacetyl-CoA => 2-(1,2-Epoxy-1,2-dihydrophenyl)acetyl-CoA. Phenylacetyl-CoA + Oxygen + NADPH + H+ <=> 2-(1,2-Epoxy-1,2-dihydrophenyl)acetyl-CoA + H2O + NADP+ (R09838, EC 1.14.13.149). Catalysed by ring-1,2-phenylacetyl-CoA epoxidase subunit PaaA: SL103_00225; ring-1,2-phenylacetyl-CoA epoxidase subunit PaaB: SL103_00220; ring-1,2-phenylacetyl-CoA epoxidase subunit PaaC: SL103_00215; ring-1,2-phenylacetyl-CoA epoxidase subunit PaaD: SL103_00210; ring-1,2-phenylacetyl-CoA epoxidase subunit PaaE: SL103_00205.
Step 3: 2-(1,2-Epoxy-1,2-dihydrophenyl)acetyl-CoA <=> 2-Oxepin-2(3H)-ylideneacetyl-CoA (R09837, EC 5.3.3.18). Catalysed by 2-(1,2-epoxy-1,2-dihydrophenyl)acetyl-CoA isomerase: SL103_02635, SL103_30120.
Step 4: 2-Oxepin-2(3H)-ylideneacetyl-CoA => 3-Oxo-5,6-dehydrosuberyl-CoA semialdehyde. Reaction R09836. No gene is listed for this step.
Step 5: 3-Oxo-5,6-dehydrosuberyl-CoA semialdehyde => 3-Oxo-5,6-dehydrosuberyl-CoA. Reaction R09820. No gene is listed for this step.
Step 6: 3-Oxo-5,6-dehydrosuberyl-CoA => 5-Carboxy-2-pentenoyl-CoA. 3-Oxo-5,6-dehydrosuberyl-CoA + CoA <=> 5-Carboxy-2-pentenoyl-CoA + Acetyl-CoA (R09839, EC 2.3.1.223). Catalysed by 2-(1,2-epoxy-1,2-dihydrophenyl)acetyl-CoA isomerase: SL103_02635, SL103_30120.
Step 7: 5-Carboxy-2-pentenoyl-CoA => (3S)-3-Hydroxyadipyl-CoA. 5-Carboxy-2-pentenoyl-CoA + H2O <=> (3S)-3-Hydroxyadipyl-CoA (R06942, EC 4.2.1.17). Catalysed by enoyl-CoA hydratase: SL103_28665.
Step 8: (3S)-3-Hydroxyadipyl-CoA => 3-Oxoadipyl-CoA. (3S)-3-Hydroxyadipyl-CoA + NAD+ <=> 3-Oxoadipyl-CoA + NADH + H+ (R06941, EC 1.1.1.157). Catalysed by 3-hydroxybutyryl-CoA dehydrogenase: SL103_00250, SL103_11550, SL103_24350, SL103_29015.
Step 9: 3-Oxoadipyl-CoA => Succinyl-CoA. Reaction R00829. No gene is listed for this step.

Further reactions:
  trans-Cinnamate => cis-3-(3-Carboxyethenyl)-3,5-cyclohexadiene-1,2-diol. trans-Cinnamate + Oxygen + NADH + H+ <=> cis-3-(3-Carboxyethenyl)-3,5-cyclohexadiene-1,2-diol + NAD+ (R06783, EC 1.14.12.19). Catalysed by 3-phenylpropionate/trans-cinnamate dioxygenase ferredoxin reductase component: SL103_06765, SL103_08730; 3-phenylpropionate/trans-cinnamate dioxygenase ferredoxin component: SL103_09655, SL103_13615, SL103_14810.
  2-Hydroxy-2,4-pentadienoate => 4-Hydroxy-2-oxopentanoate. 2-Hydroxy-2,4-pentadienoate + H2O <=> 4-Hydroxy-2-oxopentanoate (R02601, EC 4.2.1.80). Catalysed by 2-keto-4-pentenoate hydratase: SL103_24895.
  4-Hydroxy-2-oxopentanoate => Acetaldehyde. Acetaldehyde + Pyruvate <=> 4-Hydroxy-2-oxopentanoate (R00750, EC 4.1.3.39). Catalysed by 4-hydroxy 2-oxovalerate aldolase: SL103_24885.
  Acetaldehyde <=> Acetyl-CoA. Acetaldehyde + CoA + NAD+ <=> Acetyl-CoA + NADH + H+ (R00228, EC 1.2.1.10). Catalysed by acetaldehyde dehydrogenase: SL103_24890.
  Phenylpropanoate => cis-3-(Carboxy-ethyl)-3,5-cyclo-hexadiene-1,2-diol. Phenylpropanoate + Oxygen + NADH + H+ <=> cis-3-(Carboxy-ethyl)-3,5-cyclo-hexadiene-1,2-diol + NAD+ (R06782, EC 1.14.12.19). Catalysed by 3-phenylpropionate/trans-cinnamate dioxygenase ferredoxin reductase component: SL103_06765, SL103_08730; 3-phenylpropionate/trans-cinnamate dioxygenase ferredoxin component: SL103_09655, SL103_13615, SL103_14810.
  Phenylpyruvate <=> L-Phenylalanine. L-Phenylalanine + 2-Oxoglutarate <=> Phenylpyruvate + L-Glutamate (R00694, EC 2.6.1.1, 2.6.1.9). Catalysed by aspartate aminotransferase: SL103_02125; histidinol-phosphate aminotransferase: SL103_09010, SL103_09860, SL103_35330.
  Phenylpyruvate => 2-Hydroxyphenylacetate. Phenylpyruvate + Oxygen <=> 2-Hydroxyphenylacetate + CO2 (R01372, EC 1.13.11.27). Catalysed by 4-hydroxyphenylpyruvate dioxygenase: SL103_04680.
  2-Phenylacetamide => Phenylacetic acid. 2-Phenylacetamide + H2O <=> Phenylacetic acid + Ammonia (R02540, EC 3.5.1.4). Catalysed by amidase: SL103_10865, SL103_17575, SL103_23825, SL103_24510, SL103_27080.
  L-Phenylalanine => 2-Phenylacetamide. L-Phenylalanine + Oxygen <=> 2-Phenylacetamide + CO2 (R00698, EC 1.11.1.21). Catalysed by catalase-peroxidase: SL103_16910, SL103_19200.
  L-Phenylalanine => Phenethylamine. L-Phenylalanine <=> Phenethylamine + CO2 (R00699, EC 4.1.1.28). Catalysed by aromatic-L-amino-acid/L-tryptophan decarboxylase: SL103_05030.
  Phenethylamine <=> Phenylacetaldehyde. Phenethylamine + Oxygen + H2O <=> Phenylacetaldehyde + Ammonia + Hydrogen peroxide (R02613, EC 1.4.3.21, 1.4.3.4). Catalysed by monoamine oxidase: SL103_21810; primary-amine oxidase: SL103_25890.

Compounds on the reference map, across all species:
Pyruvate; Acetyl-CoA; Succinate; L-Phenylalanine; L-Tyrosine; Acetaldehyde; Succinyl-CoA; Fumarate; Phenylpyruvate; trans-Cinnamate; Benzoyl-CoA; Phenylacetyl-CoA; 2-Hydroxy-2,4-pentadienoate; Phenylacetaldehyde; 4-Hydroxyphenylacetate; 3-(2-Hydroxyphenyl)propanoate; trans-2-Hydroxycinnamate; alpha-Oxo-benzeneacetic acid; 3-Oxoadipyl-CoA; D-Phenylalanine; 2-Phenylacetamide; 2-Hydroxy-3-phenylpropenoate; N-Acetyl-L-phenylalanine; 4-Hydroxy-2-oxopentanoate; 3-(2,3-Dihydroxyphenyl)propanoate; Phenylacetylglutamine; 2-Hydroxy-6-oxonona-2,4-diene-1,9-dioate; Phenethylamine; 3-Hydroxyphenylacetate; Phenylacetylglycine; Phenyllactate; Phenylpropanoate; 2-Hydroxyphenylacetate; Phenylethyl alcohol; 2,6-Dihydroxyphenylacetate; Phenylacetic acid; 3-(3-Hydroxyphenyl)propanoic acid; cis-3-(Carboxy-ethyl)-3,5-cyclo-hexadiene-1,2-diol; trans-3-Hydroxycinnamate; cis-3-(3-Carboxyethenyl)-3,5-cyclohexadiene-1,2-diol; trans-2,3-Dihydroxycinnamate; 2-Hydroxy-6-ketononatrienedioate; 5-Carboxy-2-pentenoyl-CoA; (3S)-3-Hydroxyadipyl-CoA; Phenylglyoxylyl-CoA; 3-Oxo-5,6-dehydrosuberyl-CoA; 3-Oxo-5,6-dehydrosuberyl-CoA semialdehyde; 2-Oxepin-2(3H)-ylideneacetyl-CoA; 2-(1,2-Epoxy-1,2-dihydrophenyl)acetyl-CoA; Polyporic acid

Related pathways:
  Glycolysis / Gluconeogenesis; Citrate cycle (TCA cycle); Tyrosine metabolism; Benzoate degradation; Phenylalanine, tyrosine and tryptophan biosynthesis; Styrene degradation
